34073.0 (lanl/friendlyNets): Glycerophospholipid metabolism
Organism: Variovorax paradoxus
6 reactions and 6 genes.
The model file names no subsystems; reactions are grouped by the subsystem or pathway that their identifiers have in BiGG, VMH, KEGG or MetaCyc, so a group may be only a fragment of its pathway.

1. sn-Glycero-3-phosphocholine glycerophosphohydrolase, EC 3.1.4.2, 3.1.4.46
   Glycerophosphocholine + H2O → Choline + H+ + Glycerol-3-phosphate  (cytosol)
   Genes: UKI06471.1 or UKI10665.1

2. sn-Glycerol-3-phosphate:NADP+ 2-oxidoreductase, EC 1.1.1.94
   NADP + Glycerol-3-phosphate ⇌ NADPH + H+ + Glycerone-phosphate  (cytosol)
   Genes: UKI06433.1

3. sn-Glycerol-3-phosphate:NAD+ 2-oxidoreductase, EC 1.1.1.8, 1.1.1.94
   NAD + Glycerol-3-phosphate ⇌ NADH + H+ + Glycerone-phosphate  (cytosol)
   Genes: UKI06433.1

4. sn-Glycerol-3-phosphate:(acceptor) 2-oxidoreductase, EC 1.1.5.3, 1.1.99.5
   FAD + H+ + Glycerol-3-phosphate ⇌ Glycerone-phosphate + FADH2  (cytosol)
   Genes: UKI05739.1

5. sn-Glycero-3-phosphoethanolamine glycerophosphohydrolase, EC 3.1.4.2, 3.1.4.46
   H2O + Glycerophosphoethanolamine → H+ + Glycerol-3-phosphate + Aminoethanol  (cytosol)
   Genes: UKI06471.1 or UKI10665.1

6. ethanolamine ammonia-lyase (acetaldehyde-forming), EC 4.3.1.7
   Aminoethanol → Acetaldehyde + NH3  (cytosol)
   Genes: UKI05608.1 or UKI05607.1